One subsystem of ecModel_batch (SysBioChalmers/EnzymeConstrained_humanModels), a genome-scale metabolic model of Homo sapiens: 34 reactions and 6 genes.

- H+ + myristoyl-CoA + NADPH + O2 => pmet_HMR_2281 in the cytosol. (arm), encoded by SCD or SCD5.
- pmet_HMR_2281 [cytosol] + 0.00079365 prot_O00767 [extracellular] => (9E)-tetradecenoyl-CoA [cytosol] + 2 H2O [cytosol] + NADP+ [cytosol]. (No1), encoded by SCD.
- pmet_HMR_2281 [cytosol] + 0.00079365 prot_Q86SK9 [extracellular] => (9E)-tetradecenoyl-CoA [cytosol] + 2 H2O [cytosol] + NADP+ [cytosol]. (No2), encoded by SCD5.
- H+ + myristoyl-CoA + NADPH + O2 => pmet_HMR_2282 in the cytosol. (arm), encoded by SCD or SCD5.
- 0.00079365 prot_O00767 [extracellular] + pmet_HMR_2282 [cytosol] => (7Z)-tetradecenoyl-CoA [cytosol] + 2 H2O [cytosol] + NADP+ [cytosol]. (No1), encoded by SCD.
- 0.00079365 prot_Q86SK9 [extracellular] + pmet_HMR_2282 [cytosol] => (7Z)-tetradecenoyl-CoA [cytosol] + 2 H2O [cytosol] + NADP+ [cytosol]. (No2), encoded by SCD5.
- H+ + myristoyl-CoA + NADPH + O2 => pmet_HMR_2284 in the cytosol. (arm), encoded by SCD or SCD5.
- 0.00079365 prot_O00767 [extracellular] + pmet_HMR_2284 [cytosol] => 5-tetradecenoyl-CoA [cytosol] + 2 H2O [cytosol] + NADP+ [cytosol]. (No1), encoded by SCD.
- 0.00079365 prot_Q86SK9 [extracellular] + pmet_HMR_2284 [cytosol] => 5-tetradecenoyl-CoA [cytosol] + 2 H2O [cytosol] + NADP+ [cytosol]. (No2), encoded by SCD5.
- H+ + NADPH + O2 + palmitoyl-CoA => pmet_HMR_2286 in the cytosol. (arm), encoded by SCD or SCD5.
- 0.00079365 prot_O00767 [extracellular] + pmet_HMR_2286 [cytosol] => 2 H2O [cytosol] + NADP+ [cytosol] + palmitoleoyl-CoA [cytosol]. (No1), encoded by SCD.
- 0.00079365 prot_Q86SK9 [extracellular] + pmet_HMR_2286 [cytosol] => 2 H2O [cytosol] + NADP+ [cytosol] + palmitoleoyl-CoA [cytosol]. (No2), encoded by SCD5.
- H+ + NADPH + O2 + palmitoyl-CoA => pmet_HMR_2287 in the cytosol. (arm), encoded by SCD or SCD5.
- 0.00079365 prot_O00767 [extracellular] + pmet_HMR_2287 [cytosol] => 7-hexadecenoyl-CoA [cytosol] + 2 H2O [cytosol] + NADP+ [cytosol]. (No1), encoded by SCD.
- 0.00079365 prot_Q86SK9 [extracellular] + pmet_HMR_2287 [cytosol] => 7-hexadecenoyl-CoA [cytosol] + 2 H2O [cytosol] + NADP+ [cytosol]. (No2), encoded by SCD5.
- H+ + NADPH + O2 + stearoyl-CoA => pmet_HMR_2292 in the cytosol. (arm), encoded by SCD or SCD5.
- 0.00079365 prot_O00767 [extracellular] + pmet_HMR_2292 [cytosol] => (13Z)-octadecenoyl-CoA [cytosol] + 2 H2O [cytosol] + NADP+ [cytosol]. (No1), encoded by SCD.
- 0.00079365 prot_Q86SK9 [extracellular] + pmet_HMR_2292 [cytosol] => (13Z)-octadecenoyl-CoA [cytosol] + 2 H2O [cytosol] + NADP+ [cytosol]. (No2), encoded by SCD5.
- H+ + NADPH + O2 + stearoyl-CoA => pmet_HMR_2293 in the cytosol. (arm), encoded by SCD or SCD5.
- 0.00079365 prot_O00767 [extracellular] + pmet_HMR_2293 [cytosol] => cis-vaccenoyl-CoA [cytosol] + 2 H2O [cytosol] + NADP+ [cytosol]. (No1), encoded by SCD.
- 0.00079365 prot_Q86SK9 [extracellular] + pmet_HMR_2293 [cytosol] => cis-vaccenoyl-CoA [cytosol] + 2 H2O [cytosol] + NADP+ [cytosol]. (No2), encoded by SCD5.
- H+ + NADPH + O2 + stearoyl-CoA => pmet_HMR_2294 in the cytosol. (arm), encoded by SCD or SCD5 or FADS6.
- 0.00079365 prot_O00767 [extracellular] + pmet_HMR_2294 [cytosol] => 2 H2O [cytosol] + NADP+ [cytosol] + oleoyl-CoA [cytosol]. (No1), encoded by SCD.
- H+ + NADPH + O2 + oleoyl-CoA => pmet_HMR_2359 in the cytosol. (arm), encoded by FADS2 or FADS1 or FADS3.
- pmet_HMR_2359 [cytosol] + 0.0073409 prot_O95864 [extracellular] => (6Z,9Z)-octadecadienoyl-CoA [cytosol] + 2 H2O [cytosol] + NADP+ [cytosol]. (No1), encoded by FADS2.
- pmet_HMR_2359 [cytosol] + 0.00079365 prot_O60427 [extracellular] => (6Z,9Z)-octadecadienoyl-CoA [cytosol] + 2 H2O [cytosol] + NADP+ [cytosol]. (No2), encoded by FADS1.
- pmet_HMR_2359 [cytosol] + 0.00079365 prot_Q9Y5Q0 [extracellular] => (6Z,9Z)-octadecadienoyl-CoA [cytosol] + 2 H2O [cytosol] + NADP+ [cytosol]. (No3), encoded by FADS3.
- 0.00079365 prot_Q86SK9 [extracellular] + pmet_HMR_2294 [cytosol] => 2 H2O [cytosol] + NADP+ [cytosol] + oleoyl-CoA [cytosol]. (No2), encoded by SCD5.
- H+ + NADPH + O2 + stearoyl-CoA => pmet_HMR_2295 in the cytosol. (arm), encoded by SCD or SCD5.
- 0.00079365 prot_O00767 [extracellular] + pmet_HMR_2295 [cytosol] => (9E)-octadecenoyl-CoA [cytosol] + 2 H2O [cytosol] + NADP+ [cytosol]. (No1), encoded by SCD.
- 0.00079365 prot_Q86SK9 [extracellular] + pmet_HMR_2295 [cytosol] => (9E)-octadecenoyl-CoA [cytosol] + 2 H2O [cytosol] + NADP+ [cytosol]. (No2), encoded by SCD5.
- H+ + NADPH + O2 + stearoyl-CoA => pmet_HMR_2296 in the cytosol. (arm), encoded by SCD or SCD5.
- 0.00079365 prot_O00767 [extracellular] + pmet_HMR_2296 [cytosol] => (7Z)-octadecenoyl-CoA [cytosol] + 2 H2O [cytosol] + NADP+ [cytosol]. (No1), encoded by SCD.
- 0.00079365 prot_Q86SK9 [extracellular] + pmet_HMR_2296 [cytosol] => (7Z)-octadecenoyl-CoA [cytosol] + 2 H2O [cytosol] + NADP+ [cytosol]. (No2), encoded by SCD5.

Subsystem: Fatty acid desaturation (even-chain)